# Arginine biosynthesis - Candidatus Filomicrobium marinum W
KEGG pathway fil00220
Organism: Candidatus Filomicrobium marinum W (Prokaryotes > Bacteria > Alphaproteobacteria > Filomicrobium)
Genes are placed on KEGG's reference pathway by orthology. The organism may not use every step.
Class: Metabolism > Amino acid metabolism

## Ornithine biosynthesis, glutamate => ornithine (module M00028, complete in this genome)
Step 1: L-Glutamate => N-Acetyl-L-glutamate. Acetyl-CoA + L-Glutamate <=> CoA + N-Acetyl-L-glutamate (R00259, EC 2.3.1.1). Catalysed by glutamate N-acetyltransferase / amino-acid N-acetyltransferase: argJ (BN1229_v1_0794).
Step 2: N-Acetyl-L-glutamate => N-Acetyl-L-glutamate 5-phosphate. ATP + N-Acetyl-L-glutamate <=> ADP + N-Acetyl-L-glutamate 5-phosphate (R02649, EC 2.7.2.8). Catalysed by acetylglutamate kinase: argB (BN1229_v1_0952).
Step 3: N-Acetyl-L-glutamate 5-phosphate => N-Acetyl-L-glutamate 5-semialdehyde. N-Acetyl-L-glutamate 5-semialdehyde + Orthophosphate + NADP+ <=> N-Acetyl-L-glutamate 5-phosphate + NADPH + H+ (R03443, EC 1.2.1.38). Catalysed by N-acetyl-gamma-glutamyl-phosphate reductase: argC (BN1229_v1_3203).
Step 4: N-Acetyl-L-glutamate 5-semialdehyde => N-Acetylornithine. N-Acetylornithine + 2-Oxoglutarate <=> N-Acetyl-L-glutamate 5-semialdehyde + L-Glutamate (R02283, EC 2.6.1.11). Catalysed by acetylornithine/N-succinyldiaminopimelate aminotransferase: argD (BN1229_v1_1324).
Step 5: N-Acetylornithine => L-Ornithine. N-Acetylornithine + H2O <=> Acetate + L-Ornithine (R00669, EC 3.5.1.16). Catalysed by acetylornithine deacetylase: BN1229_v1_1327. Alternatively: N-Acetylornithine + L-Glutamate <=> L-Ornithine + N-Acetyl-L-glutamate (R02282, EC 2.3.1.35). Catalysed by glutamate N-acetyltransferase / amino-acid N-acetyltransferase: argJ.

## Arginine biosynthesis, ornithine => arginine (module M00844, complete in this genome)
Step 1: Carbamoyl phosphate + L-Ornithine => L-Citrulline. Carbamoyl phosphate + L-Ornithine <=> Orthophosphate + L-Citrulline (R01398, EC 2.1.3.3). Catalysed by ornithine carbamoyltransferase: argF (BN1229_v1_1325).
Step 2: L-Citrulline + L-Aspartate => N-(L-Arginino)succinate. ATP + L-Citrulline + L-Aspartate <=> AMP + Diphosphate + N-(L-Arginino)succinate (R01954, EC 6.3.4.5). Catalysed by argininosuccinate synthase: argG (BN1229_v1_0902).
Step 3: N-(L-Arginino)succinate => L-Arginine + Fumarate. N-(L-Arginino)succinate <=> Fumarate + L-Arginine (R01086, EC 4.3.2.1). Catalysed by argininosuccinate lyase: argH (BN1229_v1_1340).

## Ornithine-ammonia cycle (module M00978, partly present)
Step 1: Ammonia => L-Glutamine. ATP + L-Glutamate + Ammonia <=> ADP + Orthophosphate + L-Glutamine (R00253, EC 6.3.1.2). Catalysed by glutamine synthetase: glnA (BN1229_v1_3074).
Step 2: L-Glutamine => Carbamoyl phosphate. 2 ATP + L-Glutamine + HCO3- + H2O <=> 2 ADP + Orthophosphate + L-Glutamate + Carbamoyl phosphate (R00575, EC 6.3.5.5). Catalysed by carbamoyl-phosphate synthase large subunit: carB (BN1229_v1_2860); carbamoyl-phosphate synthase small subunit: carA (BN1229_v1_2863).
Step 3: Carbamoyl phosphate => L-Citrulline. Reaction R01398 (argF), as in step 1 of module M00844.
Step 4: L-Citrulline => N-(L-Arginino)succinate. Reaction R01954 (argG), as in step 2 of module M00844.
Step 5: N-(L-Arginino)succinate => L-Arginine. Reaction R01086 (argH), as in step 3 of module M00844.
Step 6: L-Arginine => CO2 + Ammonia. Reaction R13308. No gene is listed for this step.

## Further reactions
N-Acetyl-L-citrulline => L-Citrulline. N-Acetyl-L-citrulline + H2O <=> Acetate + L-Citrulline (R09107, EC 3.5.1.16). Catalysed by acetylornithine deacetylase: BN1229_v1_1327.
L-Glutamate <=> Ammonia. L-Glutamate + NAD+ + H2O <=> 2-Oxoglutarate + Ammonia + NADH + H+ (R00243, EC 1.4.1.3). Catalysed by glutamate dehydrogenase (NAD(P)+): BN1229_v1_0551.
L-Glutamate <=> Ammonia. L-Glutamate + NADP+ + H2O <=> 2-Oxoglutarate + Ammonia + NADPH + H+ (R00248, EC 1.4.1.3, 1.4.1.4). Catalysed by glutamate dehydrogenase (NAD(P)+): BN1229_v1_0551; glutamate dehydrogenase (NADP+): gdhA (BN1229_v1_0412).
L-Glutamine => Ammonia. L-Glutamine + H2O <=> L-Glutamate + Ammonia (R00256, EC 6.3.5.5). Catalysed by carbamoyl-phosphate synthase large subunit: carB; carbamoyl-phosphate synthase small subunit: carA.
Urea => Ammonia + HCO3-. Urea + 2 H2O <=> HCO3- + 2 Ammonia (R13420, EC 3.5.1.5). Catalysed by urease subunit alpha: ureC (BN1229_v1_1712); urease subunit gamma/beta: ureAB (BN1229_v1_1711).
2-Oxoglutarate => L-Glutamate. L-Aspartate + 2-Oxoglutarate <=> Oxaloacetate + L-Glutamate (R00355, EC 2.6.1.1). Catalysed by aspartate aminotransferase: aatA (BN1229_v1_3369).

## Modules complete in this genome
Ornithine biosynthesis, glutamate => ornithine (M00028)
Arginine biosynthesis, ornithine => arginine (M00844)
